A KEGG organism pathway
Organism: Histophilus somni 129PT (Prokaryotes > Bacteria > other Gammaproteobacteria > Histophilus)
Derived from the reference map by orthology, which does not show that the pathway is active here.

[Reactions]
- L-Gulonate <=> L-Gulono-1,4-lactone. L-Gulono-1,4-lactone + H2O <=> L-Gulonate (R02933, EC 3.1.1.17). Catalysed by gluconolactonase: HS_0766.
- 3-Dehydro-L-gulonate <=> (4R,5S)-4,5,6-Trihydroxy-2,3-dioxohexanoate. 3-Dehydro-L-gulonate + NAD+ <=> (4R,5S)-4,5,6-Trihydroxy-2,3-dioxohexanoate + NADH + H+ (R02637, EC 1.1.1.130). Catalysed by 3-dehydro-L-gulonate 2-dehydrogenase: mdh (HS_0759).
- 3-Dehydro-L-gulonate <=> (4R,5S)-4,5,6-Trihydroxy-2,3-dioxohexanoate. 3-Dehydro-L-gulonate + NADP+ <=> (4R,5S)-4,5,6-Trihydroxy-2,3-dioxohexanoate + NADPH + H+ (R02639, EC 1.1.1.130). Catalysed by 3-dehydro-L-gulonate 2-dehydrogenase: mdh.
- 3-Dehydro-L-gulonate => 3-Dehydro-L-gulonate 6-phosphate. 3-Dehydro-L-gulonate + ATP <=> 3-Dehydro-L-gulonate 6-phosphate + ADP (R07127, EC 2.7.1.53). Catalysed by L-xylulokinase: sgbK (HS_0770).

Name of this pathway: Ascorbate and aldarate metabolism - Histophilus somni 129PT
KEGG pathway hso00053
Class: Metabolism > Carbohydrate metabolism
